EMBL GEMs Eubacterium plexicaudatum ASF492: Folate Metabolism
Organism: Eubacterium plexicaudatum ASF492
11 reactions and 7 genes.
The model file names no subsystems; reactions are grouped by the subsystem or pathway that their identifiers have in BiGG, VMH, KEGG or MetaCyc, so a group may be only a fragment of its pathway.

1. Folate reductase (FOLR2), EC 1.5.1.3
   Nicotinamide adenine dinucleotide phosphate - reduced + Folate => 7,8-Dihydrofolate + Nicotinamide adenine dinucleotide phosphate  (cytosol)
   Genes: WP_004064107.1

2. Formate-tetrahydrofolate ligase (FTHFLi), EC 6.3.4.3
   ATP + Formate + 5,6,7,8-Tetrahydrofolate => 10-Formyltetrahydrofolate + ADP + Phosphate  (cytosol)
   Genes: WP_004052867.1 or WP_004055245.1

3. Methenyltetrahydrofolate cyclohydrolase (MTHFC), EC 3.5.4.9
   H2O + 5,10-Methenyltetrahydrofolate <=> 10-Formyltetrahydrofolate + H+  (cytosol)
   Genes: WP_004052867.1

4. Glycolaldehyde dehydrogenase (GCALDD), EC 1.2.1.21
   Glycolaldehyde + H2O + Nicotinamide adenine dinucleotide => Glycolate + 2 H+ + Nicotinamide adenine dinucleotide - reduced  (cytosol)

5. 2-amino-4-hydroxy-6-hydroxymethyldihydropteridine diphosphokinase (HPPK)
   ATP + 2 Amino 4 hydroxy 6 hydroxymethyl 7 8 dihydropteridine => AMP + H+ + 2 Amino 4 hydroxy 6 hydroxymethyl 7 8 dihydropteridine diphosphate  (cytosol)
   Genes: WP_004066675.1

6. Dihydropteroate synthase (FOLD3), EC 2.5.1.15
   4-Aminobenzoate + 2 Amino 4 hydroxy 6 hydroxymethyl 7 8 dihydropteridine diphosphate => Dihydropteroate + Diphosphate  (cytosol)

7. Methylenetetrahydrofolate dehydrogenase (NADP) (MTHFD), EC 1.5.1.5
   5,10-Methylenetetrahydrofolate + Nicotinamide adenine dinucleotide phosphate <=> 5,10-Methenyltetrahydrofolate + Nicotinamide adenine dinucleotide phosphate - reduced  (cytosol)
   Genes: WP_004052867.1

8. Tetrahydrofolate aminomethyltransferase (THFAT), EC 2.1.2.10
   H2O + 5,10-Methenyltetrahydrofolate => 5-Formyltetrahydrofolate + H+  (cytosol)
   Genes: WP_004064904.1

9. 5 formethyltetrahydrofolate cyclo ligase (FTHFCL), EC 6.3.3.2
   5-Formyltetrahydrofolate + ATP => ADP + 5,10-Methenyltetrahydrofolate + Phosphate  (cytosol)
   Genes: WP_004053415.1

10. Methylenetetrahydrofolate dehydrogenase  NAD (MTHFD2i), EC 1.5.1.15
   5,10-Methylenetetrahydrofolate + Nicotinamide adenine dinucleotide => 5,10-Methenyltetrahydrofolate + Nicotinamide adenine dinucleotide - reduced  (cytosol)
   Genes: WP_004066998.1

11. 5,10-methylenetetrahydrofolate reductase (NADH) (MTHFR2), EC 1.5.1.20
   2 H+ + 5,10-Methylenetetrahydrofolate + Nicotinamide adenine dinucleotide - reduced => 5-Methyltetrahydrofolate + Nicotinamide adenine dinucleotide  (cytosol)